Histidine metabolism in an organism or community that the file does not name
Subsystem of AnabaenaPCC7120 (extrevaro/CYANICA), a genome-scale metabolic model of an organism or community that the file does not name. It holds 12 reactions and 13 genes.

- H2O + N-Formyl-L-aspartate <-> L-Aspartate + Formate in the vegetative cell cytoplasm. N-Formyl-L-aspartate amidohydrolase (EC 3.5.1.15, 3.5.1.8), encoded by alr3912.
- ATP + 5-Phospho-alpha-D-ribose 1-diphosphate -> PPi + 1-(5-Phospho-D-ribosyl)-ATP in the vegetative cell cytoplasm. 1-(5-Phospho-D-ribosyl)-ATP:pyrophosphate phosphoribosyl-transferase (EC 2.4.2.17), encoded by all2915 or alr1965.
- H2O + 1-(5-Phospho-D-ribosyl)-ATP -> PPi + Phosphoribosyl-AMP in the vegetative cell cytoplasm. Phosphoribosyl-ATP pyrophosphohydrolase (EC 1.1.1.23, 3.5.4.19, 3.6.1.31), encoded by all3263.
- H2O + Phosphoribosyl-AMP -> 5-(5-Phospho-D-ribosylaminoformimino)-1-(5-phosphoribosyl)-imidazole-4-carboxamide in the vegetative cell cytoplasm. 1-(5-phospho-D-ribosyl)-AMP 1,6-hydrolase (EC 1.1.1.23, 3.5.4.19, 3.6.1.31), encoded by all3263.
- 5-(5-Phospho-D-ribosylaminoformimino)-1-(5-phosphoribosyl)-imidazole-4-carboxamide -> N-(5'-Phospho-D-1'-ribulosylformimino)-5-amino-1-(5''-phospho-D-ribosyl)-4-imidazolecarboxamide in the vegetative cell cytoplasm. N-(5'-Phospho-D-ribosylformimino)-5-amino-1- (EC 5.3.1.16), encoded by all4506.
- L-Glutamine + N-(5'-Phospho-D-1'-ribulosylformimino)-5-amino-1-(5''-phospho-D-ribosyl)-4-imidazolecarboxamide -> L-Glutamate + D-erythro-1-(Imidazol-4-yl)glycerol 3-phosphate + 1-(5'-Phosphoribosyl)-5-amino-4-imidazolecarboxamide in the vegetative cell cytoplasm. Imidazole-glycerol-3-phosphate synthase (EC 2.4.2.-, 4.1.3.-), encoded by all1368 and alr2895.
- 2-Oxoglutarate + L-Histidinol phosphate <-> L-Glutamate + 3-(Imidazol-4-yl)-2-oxopropyl phosphate in the vegetative cell cytoplasm. 5-Amino-2-oxopentanoate:2-oxoglutarate aminotransferase (EC 2.6.1.9), encoded by all4966 or alr2092.
- D-erythro-1-(Imidazol-4-yl)glycerol 3-phosphate -> H2O + 3-(Imidazol-4-yl)-2-oxopropyl phosphate in the vegetative cell cytoplasm. D-erythro-1-(Imidazol-4-yl)glycerol 3-phosphate hydro-lyase (EC 3.1.3.15, 4.2.1.19), encoded by all4390.
- H2O + L-Histidinol phosphate -> Pi + L-Histidinol in the vegetative cell cytoplasm. L-Histidinol-phosphate phosphohydrolase (EC 3.1.3.15, 4.2.1.19), encoded by all4390.
- NAD+ + L-Histidinol -> H+ + NADH + L-Histidinal in the vegetative cell cytoplasm. L-Histidinol:NAD+ oxidoreductase (EC 1.1.1.23, 3.5.4.19, 3.6.1.31), encoded by all1591 or alr3056.
- H2O + NAD+ + L-Histidinal -> H+ + NADH + L-Histidine in the vegetative cell cytoplasm. L-Histidinal:NAD+ oxidoreductase (EC 1.1.1.23, 3.5.4.19, 3.6.1.31), encoded by all1591 or alr3056.
- S-Adenosyl-L-methionine + L-Histidine <-> S-Adenosyl-L-homocysteine + N(pi)-Methyl-L-histidine in the vegetative cell cytoplasm. rxn00860 (EC 2.1.1.-), encoded by all5179.

Genes: alr3912, all2915, alr1965, all5179, all1591, alr3056, all4390, all4966, alr2092, all3263, all1368, alr2895, all4506